Organism: Bos taurus
Category: Metabolic
Propagated by homology from PW043711

Reactions among these elements
1. Dihydroxyacetone phosphate + NADH => Glycerol 3-phosphate + NAD; enzyme: Glycerol-3-phosphate dehydrogenase [NAD(+)], cytoplasmic (GPD1)
2. Isotetracosanoyl-CoA + Glycerol 3-phosphate => Coenzyme A + LysoPA(i-24:0/0:0); enzyme: Glycerol-3-phosphate acyltransferase (GNPAT)
3. LysoPA(i-24:0/0:0) + Octanoyl-CoA => Coenzyme A + PA(i-24:0/8:0); enzyme: 1-Acyl-sn-glycerol-3-phosphate acyltransferase
4. PA(i-24:0/8:0) + Water => DG(i-24:0/8:0/0:0) + Phosphate; enzyme: Phosphatidate phosphatase
5. DG(i-24:0/8:0/0:0) + Eicosanoyl-CoA => TG(i-24:0/8:0/20:0) + Coenzyme A; enzyme: Diacylglycerol O-acyltransferase

Proteins
Glycerol-3-phosphate dehydrogenase [NAD(+)], cytoplasmic (GPD1, Q5EA88)

Metabolites
Coenzyme A; DG(i-24:0/8:0/0:0); Dihydroxyacetone phosphate; Eicosanoyl-CoA; Glycerol 3-phosphate; Hydrogen Ion; Isotetracosanoyl-CoA; LysoPA(i-24:0/0:0); NAD; NADH; Octanoyl-CoA; PA(i-24:0/8:0); Phosphate; TG(i-24:0/8:0/20:0); Water

Description
A triglyceride (TG, triacylglycerol, TAG, or triacylglyceride) is an ester derived from glycerol and three fatty acids. Triglycerides are the main constituents of body fat in humans and other animals, as well as vegetable fat. They are also present in the blood to enable the bidirectional transference of adipose fat and blood glucose from the liver, and are a major component of human skin oils. (Wikipedia) De novo biosynthesis of triglycerides is also known as the phosphatidic acid pathway, and it is mainly associated with the liver and adipose tissue. All membrane-localized enzymes are coloured dark green in the image. First, dihydroxyacetone phosphate (or glycerone phosphate) from glycolysis is used by the cytosolic enzyme glycerol-3-phosphate dehydrogenase [NAD(+)] to synthesize sn-glycerol 3-phosphate. Second, the mitochondrial outer membrane enzyme glycerol-3-phosphate acyltransferase esterifies an acyl-group to the sn-1 position of sn-glycerol 3-phosphate to form 1-acyl-sn-glycerol 3-phosphate (lysophosphatidic acid or LPA). The next three steps are localized to the endoplasmic reticulum membrane. The enzyme 1-acyl-sn-glycerol-3-phosphate acyltransferase converts LPA into phosphatidic acid (1,2-diacyl-sn-glycerol 3-phosphate) by esterifying an acyl-group to the sn-2 position of the glycerol backbone. Next, magnesium-dependent phosphatidate phosphatase catalyzes the conversion of phosphatidic acid into diacylglycerol. Last, the enzyme diacylglycerol O-acyltransferase synthesizes triacylglycerol from diacylglycerol and a fatty acyl-CoA.

Pathway: De Novo Triacylglycerol Biosynthesis TG(i-24:0/8:0/20:0) (PW167648)